AGORA2 Enterobacter aerogenes KCTC 2190: Nucleotide interconversion
Organism: Enterobacter aerogenes KCTC 2190
82 reactions and 52 genes.

reaction | equation | compartment | EC | gene rule | PMID
23PDE2: 2,3-Cyclic UMP 3-nucleotidohydrolase | 2,3-cyclic UMP(1-) + H2O → 3-UMP(2-) + H+ | cytosol | 3.1.4.16 | g.55.peg.752 | -
23PDE4: 2,3-Cyclic CMP 3-nucleotidohydrolase | 2,3-Cyclic CMP + H2O → 3-cmp + H+ | cytosol | 3.1.4.16 | g.55.peg.752 | -
23PDE7: 2,3-Cyclic AMP 3-nucleotidohydrolase | 2,3-Cyclic AMP + H2O → 3-AMP(2-) + H+ | cytosol | 3.1.4.16 | g.55.peg.752 | -
23PDE9: 2,3-Cyclic GMP 3-nucleotidohydrolase | 2,3-Cyclic GMP + H2O → 3-GMP + H+ | cytosol | 3.1.4.16 | g.55.peg.752 | -
ADAD: deoxycytidine kinase | ATP + Deoxycytidine ⇌ ADP + dCMP + H+ | cytosol | 2.7.1.74 | - | -
CYTK2: Cytidylate Kinase (dCMP) | ATP + dCMP ⇌ ADP + dCDP | cytosol | 2.7.4.13, 2.7.4.14, 2.7.4.25 | g.55.peg.2873 | -
ADK8: adenylate kinase (dCTP) | AMP + dCTP ⇌ ADP + dCDP | cytosol | - | 1028307.3.2595_17.peg | -
NDPK7: Nucleoside-Diphosphate Kinase (ATP:dCDP) | ATP + dCDP ⇌ ADP + dCTP | cytosol | 2.7.4.6 | g.55.peg.970 | -
DCTPD: dCTP deaminase | dCTP + H2O + H+ → dUTP + Ammonium | cytosol | 3.5.4.13 | g.55.peg.4598 | -
ADK11: adenylate kinase (dUTP) | AMP + dUTP ⇌ ADP + dUDP | cytosol | - | 1028307.3.2595_17.peg | -
NDPK6: Nucleoside-Diphosphate Kinase (ATP:dUDP) | ATP + dUDP ⇌ ADP + dUTP | cytosol | 2.7.4.6 | g.55.peg.970 | -
URIDK3: ATP:dUMP Phosphotransferase | ATP + dUMP ⇌ ADP + dUDP | cytosol | 3.2.1.18 | g.55.peg.76 | -
ADK1: Adenylate Kinase | AMP + ATP ⇌ 2 ADP | cytosol | 2.7.4.3 | 1028307.3.2595_17.peg | -
ADK3: Adentylate Kinase (GTP) | AMP + GTP ⇌ ADP + GDP | cytosol | 2.7.4.10, 2.7.4.4 | 1028307.3.2595_17.peg | -
ADNCYC: Adenylate Cyclase | ATP → 3,5-cyclic AMP(1-) + Diphosphate | cytosol | 4.6.1.1 | (g.55.peg.480 or g.55.peg.4345) or (g.55.peg.4345 or g.55.peg.480) | -
PDE1: 3, 5-Cyclic-Nucleotide Phosphodiesterase | 3,5-cyclic AMP(1-) + H2O → AMP + H+ | cytosol | 3.1.4.17, 3.1.4.53 | g.55.peg.4136 or g.55.peg.1901 | -
ADPRDP: ADPribose Diphosphatase | ADPribose + H2O → AMP + 2 H+ + alpha-D-Ribose 5-phosphate | cytosol | 3.6.1.13 | g.55.peg.67 or g.55.peg.4635 | -
ADSELK: Adenylyl-Selenate Kinase | Adenylylselenate + ATP → 3-Phosphoadenylylselenate + ADP + H+ | cytosol | 2.7.1.25 | 1028307.3.peg.370 | -
AMPN: AMP nucleosidase | AMP + H2O → Adenine + alpha-D-Ribose 5-phosphate | cytosol | 3.2.2.4 | g.55.peg.3339 | -
ADD: adenine deaminase | Adenine + H2O + H+ → Hypoxanthine + Ammonium | cytosol | 3.5.4.2 | g.55.peg.4837 | -
HXAND: hypoxanthine dehydrogenase | H2O + Hypoxanthine + NAD+ → H+ + NADH + Xanthine | cytosol | 1.17.1.4 | g.55.peg.2067 or g.55.peg.2242 | -
PUNP7: Purine-Nucleoside Phosphorylase (Xanthosine) | phosphate + xanthosine ⇌ alpha-D-Ribose 1-phosphate + Xanthine | cytosol | 2.4.2.-, 2.4.2.1 | g.55.peg.1806 | -
PUNP1: Purine-Nucleoside Phosphorylase (Adenosine) | Adenosine + phosphate ⇌ Adenine + alpha-D-Ribose 1-phosphate | cytosol | 2.4.2.1 | g.55.peg.1806 | -
AP4AH: Ap4A hydrolase | P(1),P(4)-bis(5-adenosyl) tetraphosphate(4-) + H2O → 2 ADP + 2 H+ | cytosol | 3.6.1.41 | g.55.peg.1396 | -
BPNT: 3, 5-Bisphosphate Nucleotidase | H2O + adenosine 3,5-bismonophosphate(4-) → AMP + phosphate | cytosol | 3.1.3.7, 3.1.3.97 | g.55.peg.889 | -
CYTDK1: ATPcytidine 5-Phosphotransferase | ATP + Cytidine → ADP + CMP + H+ | cytosol | 2.7.1.213, 2.7.1.48 | g.55.peg.4555 | -
CYTDK2: cytidine kinase (GTP) | Cytidine + GTP → CMP + GDP + H+ | cytosol | 2.7.1.213, 2.7.1.48 | g.55.peg.4555 | -
CYTK1: Cytidylate Kinase (CMP) | ATP + CMP ⇌ ADP + CDP | cytosol | 2.7.4.14, 2.7.4.25 | g.55.peg.2873 | -
ADK5: adenylate kinase (CTP) | AMP + CTP ⇌ ADP + CDP | cytosol | - | 1028307.3.2595_17.peg | -
NDPK3: Nucleoside-Diphosphate Kinase (ATP:CDP) | ATP + CDP ⇌ ADP + CTP | cytosol | 2.7.4.6 | g.55.peg.970 | -
DCTPD2: dCTP deaminase | CTP + H2O + H+ → Ammonium + UTP | cytosol | 3.5.4.13 | g.55.peg.4598 | -
CTPS1: CTP Synthase (NH3) | ATP + Ammonium + UTP → ADP + CTP + 2 H+ + phosphate | cytosol | 6.3.4.2 | (g.55.peg.3479 or g.55.peg.3810) or g.55.peg.4501 | -
RNTR3: ribonucleoside-triphosphate reductase (CTP) | CTP + Reduced thioredoxin → dCTP + H2O + Oxidized thioredoxin | cytosol | 1.17.4.2 | g.55.peg.1437 | -
CYTDK4: UTPcytidine 5-phosphotransferase | Cytidine + UTP → CMP + H+ + UDP | cytosol | 2.7.1.48 | g.55.peg.4555 | -
NDPK2: Nucleoside-Diphosphate Kinase (ATP:UDP) | ATP + UDP ⇌ ADP + UTP | cytosol | 2.7.4.6 | 1028307.3.137_16.peg | -
RNTR4: ribonucleoside-triphosphate reductase (UTP) | Reduced thioredoxin + UTP → dUTP + H2O + Oxidized thioredoxin | cytosol | 1.17.4.2 | g.55.peg.1437 | -
UTPATPT: Uridine triphosphate:AMP phosphotransferase | AMP + UTP ⇌ ADP + UDP | cytosol | 2.7.4.10 | 1028307.3.2595_17.peg | -
RNDR3: Ribonucleoside-Diphosphate Reductase (CDP) | CDP + Reduced thioredoxin → dCDP + H2O + Oxidized thioredoxin | cytosol | 1.17.4.1 | g.55.peg.4001 or (g.55.peg.1798 and g.55.peg.1230 and g.55.peg.1019) or g.55.peg.4055 | -
DGK1: Deoxyguanylate Kinase (dGMP:ATP) | ATP + dGMP ⇌ ADP + dGDP | cytosol | 2.7.4.12, 2.7.4.13, 2.7.4.8 | g.55.peg.76 or g.55.peg.76 | -
ADK9: adenylate kinase (dGTP) | AMP + dGTP ⇌ ADP + dGDP | cytosol | - | 1028307.3.2595_17.peg | -
NDPK5: Nucleoside-Diphosphate Kinase (ATP:dGDP) | ATP + dGDP ⇌ ADP + dGTP | cytosol | 2.7.4.6 | g.55.peg.970 | -
NTPTP1: Nucleoside triphosphate tripolyhydrolase | dGTP + H2O → Deoxyguanosine + triphosphate(5-) | cytosol | 3.1.5.1 | g.55.peg.1127 | -
ADK2: adenylate kinase (Inorganic triphosphate) | AMP + triphosphate(5-) ⇌ ADP + Diphosphate | cytosol | 2.7.4.3 | g.55.peg.1709 | -
DURIK1: Deoxyuridine Kinase (ATP:Deoxyuridine) | ATP + Deoxyuridine → ADP + dUMP + H+ | cytosol | 2.7.1.145, 2.7.1.21 | g.55.peg.2378 | -
TMDS: Thymidylate Synthase | dUMP + 5,10-Methylenetetrahydrofolate → 7,8-Dihydrofolate + dTMP | cytosol | 2.1.1.45 | 1028307.3.421_20.peg | -
DTMPK: DTMP Kinase | ATP + dTMP → ADP + dTDP | cytosol | 2.7.4.12, 2.7.4.13, 2.7.4.9 | g.55.peg.2180 | -
ADK10: adenylate kinase (dTTP) | AMP + dTTP ⇌ ADP + dTDP | cytosol | - | 1028307.3.2595_17.peg | -
NDPK4: Nucleoside-Diphosphate Kinase (ATP:dTDP) | ATP + dTDP ⇌ ADP + dTTP | cytosol | 2.7.4.6 | g.55.peg.970 | -
DURIPP: Deoxyuridine Phosphorylase | Deoxyuridine + phosphate ⇌ 2-Deoxy-D-ribose 1-phosphate + uracil | cytosol | 2.4.2.1, 2.4.2.2, 2.4.2.3, 2.4.2.4 | g.55.peg.1806 | -
GTPDPDP: guanosine-5-triphosphate,3-diphosphate diphosphatase | Guanosine 3-diphosphate 5-triphosphate + H2O → H+ + phosphate + Guanosine 3,5-bis(diphosphate) | cytosol | 3.6.1.40 | g.55.peg.909 | -
PPGPPDP: guanosine-3,5-bis(diphosphate) 3-diphosphatase | H2O + Guanosine 3,5-bis(diphosphate) → GDP + Diphosphate | cytosol | 3.1.7.2 | g.55.peg.381 | -
NDPK1: Nucleoside-Diphosphate Kinase (ATP:GDP) | ATP + GDP ⇌ ADP + GTP | cytosol | 2.7.4.6 | g.55.peg.970 | -
NTD6: 5-Nucleotidase (dAMP) | dAMP(2-) + H2O → 2-deoxyadenosine + phosphate | cytosol | 3.1.3.5, 3.1.3.89 | g.55.peg.1061 or g.55.peg.1191 | -
DADA: Deoxyadenosine Deaminase | 2-deoxyadenosine + H2O + H+ → Deoxyinosine + Ammonium | cytosol | 3.5.4.4 | g.55.peg.2945 | -
NTD7: 5-Nucleotidase (AMP) | AMP + H2O → Adenosine + phosphate | cytosol | 3.1.3.5 | g.55.peg.1191 or g.55.peg.1061 | -
ADNK1: Adenosine Kinase | Adenosine + ATP → ADP + AMP + H+ | cytosol | 2.7.1.20, 2.7.1.74 | g.55.peg.1648 | -
NTD8: 5-Nucleotidase (dGMP) | dGMP + H2O → Deoxyguanosine + phosphate | cytosol | 3.1.3.5, 3.1.3.89 | g.55.peg.1191 or g.55.peg.1061 | -
PDE4: 3, 5-Cyclic-Nucleotide Phosphodiesterase | 3,5-cyclic GMP(1-) + H2O → GMP + H+ | cytosol | 3.1.4.17, 3.1.4.35 | g.55.peg.4136 or g.55.peg.1901 | -
GK1: Guanylate Kinase (GMP:ATP) | ATP + GMP ⇌ ADP + GDP | cytosol | 2.7.4.8 | g.55.peg.76 or g.55.peg.76 | -
GK2: guanylate kinase (GMPdATP) | dATP + GMP ⇌ dADP + GDP | cytosol | 2.7.4.8 | g.55.peg.76 | -
ADK7: adenylate kinase (dATP) | AMP + dATP ⇌ ADP + dADP | cytosol | - | 1028307.3.2595_17.peg | -
NDPK8: Nucleoside-Diphosphate Kinase (ATP:dADP) | ATP + dADP ⇌ ADP + dATP | cytosol | 2.7.4.6 | g.55.peg.970 | -
r0345: ATP:AMP Phosphotransferase Ec:2.7.4.11 | ATP + dAMP(2-) ⇌ ADP + dADP | cytosol | 2.7.4.11 | g.55.peg.1709 | -
GMPR: GMP Reductase | GMP + 2 H+ + NADPH → IMP + NADP+ + Ammonium | cytosol | 1.7.1.7 | 1028307.3.2259.peg | -
ADSS: Adenylosuccinate Synthase | L-aspartate + GTP + IMP → N6-(1,2-Dicarboxyethyl)-AMP + GDP + 2 H+ + phosphate | cytosol | 6.3.4.4 | 1028307.3.1856.peg | -
IMPD: IMP Dehydrogenase | H2O + IMP + NAD+ → H+ + NADH + Xanthosine 5-phosphate | cytosol | 1.1.1.205 | 1028307.3.123_19.peg | -
GMPS2: GMP Synthase | ATP + L-glutamine + H2O + Xanthosine 5-phosphate → AMP + L-glutamate + GMP + 2 H+ + Diphosphate | cytosol | 6.3.5.2 | 1028307.3.124_17.peg | -
NTD9: 5-Nucleotidase (GMP) | GMP + H2O → Guanosine + phosphate | cytosol | 3.1.3.5 | g.55.peg.1191 or g.55.peg.1061 | -
GSNK: guanosine kinase | ATP + Guanosine → ADP + GMP + H+ | cytosol | 2.7.1.73 | g.55.peg.1042 | -
r1384: Guanosine Aminohydrolase | Guanosine + H2O + H+ ⇌ Ammonium + xanthosine | cytosol | 3.5.4.15 | g.55.peg.4118 | -
NTD10: 5-Nucleotidase (XMP) | H2O + Xanthosine 5-phosphate → phosphate + xanthosine | cytosol | 3.1.3.5 | g.55.peg.1061 or g.55.peg.1191 | -
RNDR1: Ribonucleoside-Diphosphate Reductase (ADP) | ADP + Reduced thioredoxin → dADP + H2O + Oxidized thioredoxin | cytosol | 1.17.4.1 | g.55.peg.4001 or (g.55.peg.1019 and g.55.peg.1230 and g.55.peg.1798) or g.55.peg.4055 | -
RNDR2: Ribonucleoside-Diphosphate Reductase (GDP) | GDP + Reduced thioredoxin → dGDP + H2O + Oxidized thioredoxin | cytosol | 1.17.4.1 | g.55.peg.4001 or (g.55.peg.1798 and g.55.peg.1230 and g.55.peg.1019) or g.55.peg.4055 | -
RNDR4: Ribonucleoside-Diphosphate Reductase (UDP) | Reduced thioredoxin + UDP → dUDP + H2O + Oxidized thioredoxin | cytosol | 1.17.4.1 | g.55.peg.4001 or (g.55.peg.1798 and g.55.peg.1230 and g.55.peg.1019) or g.55.peg.4055 | -
RNTR1: ribonucleoside-triphosphate reductase (ATP) | ATP + Reduced thioredoxin → dATP + H2O + Oxidized thioredoxin | cytosol | 1.17.4.2 | g.55.peg.1437 | -
RNTR2: ribonucleoside-triphosphate reductase (GTP) | GTP + Reduced thioredoxin → dGTP + H2O + Oxidized thioredoxin | cytosol | 1.17.4.2 | g.55.peg.1437 | -
SADT: Sulfate Adenylyltransferase | ATP + H+ + sulfate → 5-adenylyl sulfate(2-) + Diphosphate | cytosol | 2.7.7.4 | 1028307.3.371_9.peg or 1028307.3.372_10.peg | -
ADSK: Adenylyl-Sulfate Kinase | 5-adenylyl sulfate(2-) + ATP → ADP + H+ + Phosphoadenosine phosphosulfate | cytosol | 2.7.1.25 | 1028307.3.370.peg | -
TMDK1: Thymidine Kinase (ATP:Thymidine) | ATP + Thymidine → ADP + dTMP + H+ | cytosol | 2.7.1.145, 2.7.1.21 | g.55.peg.2378 | -
UMPK: UMP Kinase | ATP + UMP ⇌ ADP + UDP | cytosol | 2.7.4.14, 2.7.4.22, 2.7.4.4 | 1028307.3.peg.2325 | -
CYTDK3: ITPcytidine 5-phosphotransferase | Cytidine + ITP(3-) → CMP + H+ + IDP(3-) | cytosol | 2.7.4.14 | g.55.peg.2873 | -
NDPK9: Nucleoside-Diphosphate Kinase (ATP:IDP) | ATP + IDP(3-) ⇌ ADP + ITP(3-) | cytosol | 2.7.4.6 | g.55.peg.970 | -